A KEGG organism pathway
Organism: Yersinia pestis KIM10+ (biovar Mediaevalis) (Prokaryotes > Bacteria > Enterobacteria > Yersinia)
Derived from the reference map by orthology, which does not show that the pathway is active here.

Reactions
- 2,5-Dichloro-carboxymethylenebut-2-en-4-olide => 2,5-Dichloro-4-oxohex-2-enedioate. 2,5-Dichloro-carboxymethylenebut-2-en-4-olide + H2O <=> 2,5-Dichloro-4-oxohex-2-enedioate (R06835, EC 3.1.1.45). Catalysed by carboxymethylenebutenolidase: y0443.
- cis-2-Chloro-4-carboxymethylenebut-2-en-1,4-olide => 2-Chloromaleylacetate. cis-2-Chloro-4-carboxymethylenebut-2-en-1,4-olide + H2O <=> 2-Chloromaleylacetate (R05511, EC 3.1.1.45). Catalysed by carboxymethylenebutenolidase: y0443.
- trans-4-Carboxymethylenebut-2-en-4-olide => 2-Maleylacetate. trans-4-Carboxymethylenebut-2-en-4-olide + H2O <=> 2-Maleylacetate (R06838, EC 3.1.1.45). Catalysed by carboxymethylenebutenolidase: y0443.
- cis-4-Carboxymethylenebut-2-en-4-olide => 2-Maleylacetate. cis-4-Carboxymethylenebut-2-en-4-olide + H2O <=> 2-Maleylacetate (R03893, EC 3.1.1.45). Catalysed by carboxymethylenebutenolidase: y0443.
- Protoanemonin => cis-Acetylacrylate. Protoanemonin + H2O <=> cis-Acetylacrylate (R05510, EC 3.1.1.45). Catalysed by carboxymethylenebutenolidase: y0443.
- 2,3,5-Trichlorodienelactone => 2,3,5-Trichloromaleylacetate. 2,3,5-Trichlorodienelactone + H2O <=> 2,3,5-Trichloromaleylacetate (R09136, EC 3.1.1.45). Catalysed by carboxymethylenebutenolidase: y0443.

The pathway described above: Chlorocyclohexane and chlorobenzene degradation - Yersinia pestis KIM10+ (biovar Mediaevalis)
KEGG pathway ypk00361
Class: Metabolism > Xenobiotics biodegradation and metabolism
